A KEGG organism pathway
Organism: Bifidobacterium animalis subsp. lactis CNCM I-2494 (Prokaryotes > Bacteria > Actinomycetota > Bifidobacterium)
Derived from the reference map by orthology, which does not show that the pathway is active here.
Only part of this genome's gene assignments is listed here.

Reactions:
* UDP-N-acetyl-3-(1-carboxyvinyl)-D-glucosamine => UDP-N-acetylmuramate. UDP-N-acetylmuramate + NAD+ <=> UDP-N-acetyl-3-(1-carboxyvinyl)-D-glucosamine + NADH + H+ (R03191, EC 1.3.1.98). Catalysed by UDP-N-acetylmuramate dehydrogenase: BALAC2494_00767.
* UDP-N-acetylmuramate => UDP-N-acetylmuramoyl-L-alanine. ATP + UDP-N-acetylmuramate + L-Alanine <=> ADP + Orthophosphate + UDP-N-acetylmuramoyl-L-alanine (R03193, EC 6.3.2.8). Catalysed by UDP-N-acetylmuramate--alanine ligase: BALAC2494_00045.
* UDP-N-acetylmuramoyl-L-alanine => UDP-N-acetylmuramoyl-L-alanyl-D-glutamate. ATP + UDP-N-acetylmuramoyl-L-alanine + D-Glutamate <=> ADP + Orthophosphate + UDP-N-acetylmuramoyl-L-alanyl-D-glutamate (R02783, EC 6.3.2.9). Catalysed by UDP-N-acetylmuramoylalanine--D-glutamate ligase: BALAC2494_00043.
* UDP-N-acetylmuramoyl-L-alanyl-gamma-D-glutamyl-L-lysine + D-Alanyl-D-alanine => UDPMurNAc(oyl-L-Ala-D-gamma-Glu-L-Lys-D-Ala-D-Ala). ATP + UDP-N-acetylmuramoyl-L-alanyl-gamma-D-glutamyl-L-lysine + D-Alanyl-D-alanine <=> ADP + Orthophosphate + UDPMurNAc(oyl-L-Ala-D-gamma-Glu-L-Lys-D-Ala-D-Ala) (R04573, EC 6.3.2.10). Catalysed by UDP-N-acetylmuramoyl-tripeptide--D-alanyl-D-alanine ligase: BALAC2494_00041.
* UDPMurNAc(oyl-L-Ala-D-gamma-Glu-L-Lys-D-Ala-D-Ala) + di-trans,poly-cis-Undecaprenyl phosphate => MurAc(oyl-L-Ala-D-gamma-Glu-L-Lys-D-Ala-D-Ala)-diphospho-undecaprenol. UDPMurNAc(oyl-L-Ala-D-gamma-Glu-L-Lys-D-Ala-D-Ala) + di-trans,poly-cis-Undecaprenyl phosphate <=> UMP + MurAc(oyl-L-Ala-D-gamma-Glu-L-Lys-D-Ala-D-Ala)-diphospho-undecaprenol (R05629, EC 2.7.8.13). Catalysed by phospho-N-acetylmuramoyl-pentapeptide-transferase: BALAC2494_00042.
* Undecaprenyl-diphospho-N-acetylmuramoyl-(N-acetylglucosamine)-L-alanyl-gamma-D-glutamyl-L-lysyl-D-alanyl-D-alanine => Undecaprenyl-diphospho-N-acetylmuramoyl-(N-acetylglucosamine)-L-alanyl-D-isoglutaminyl-L-lysyl-D-alanyl-D-alanine. ATP + Undecaprenyl-diphospho-N-acetylmuramoyl-(N-acetylglucosamine)-L-alanyl-gamma-D-glutamyl-L-lysyl-D-alanyl-D-alanine + Ammonia <=> ADP + Orthophosphate + Undecaprenyl-diphospho-N-acetylmuramoyl-(N-acetylglucosamine)-L-alanyl-D-isoglutaminyl-L-lysyl-D-alanyl-D-alanine (R05030, EC 6.3.5.13). Catalysed by lipid II isoglutaminyl synthase (glutamine-hydrolysing): BALAC2494_00926; lipid II isoglutaminyl synthase (glutamine-hydrolysing): BALAC2494_00927.
* UDP-N-acetylmuramoyl-L-alanyl-D-glutamate => UDP-N-acetylmuramoyl-L-alanyl-gamma-D-glutamyl-meso-2,6-diaminopimelate. ATP + UDP-N-acetylmuramoyl-L-alanyl-D-glutamate + meso-2,6-Diaminoheptanedioate <=> ADP + Orthophosphate + UDP-N-acetylmuramoyl-L-alanyl-gamma-D-glutamyl-meso-2,6-diaminopimelate (R02788, EC 6.3.2.13). Catalysed by UDP-N-acetylmuramoyl-L-alanyl-D-glutamate--2,6-diaminopimelate ligase: BALAC2494_00073.
* UDP-N-acetylmuramoyl-L-alanyl-gamma-D-glutamyl-meso-2,6-diaminopimelate + D-Alanyl-D-alanine => UDP-N-acetylmuramoyl-L-alanyl-D-glutamyl-6-carboxy-L-lysyl-D-alanyl-D-alanine. ATP + UDP-N-acetylmuramoyl-L-alanyl-gamma-D-glutamyl-meso-2,6-diaminopimelate + D-Alanyl-D-alanine <=> ADP + Orthophosphate + UDP-N-acetylmuramoyl-L-alanyl-D-glutamyl-6-carboxy-L-lysyl-D-alanyl-D-alanine (R04617, EC 6.3.2.10). Catalysed by UDP-N-acetylmuramoyl-tripeptide--D-alanyl-D-alanine ligase: BALAC2494_00041.
* UDP-N-acetylmuramoyl-L-alanyl-D-glutamyl-6-carboxy-L-lysyl-D-alanyl-D-alanine + di-trans,poly-cis-Undecaprenyl phosphate => Undecaprenyl-diphospho-N-acetylmuramoyl-L-alanyl-D-glutamyl-meso-2,6-diaminopimeloyl-D-alanyl-D-alanine. UDP-N-acetylmuramoyl-L-alanyl-D-glutamyl-6-carboxy-L-lysyl-D-alanyl-D-alanine + di-trans,poly-cis-Undecaprenyl phosphate <=> UMP + Undecaprenyl-diphospho-N-acetylmuramoyl-L-alanyl-D-glutamyl-meso-2,6-diaminopimeloyl-D-alanyl-D-alanine (R05630, EC 2.7.8.13). Catalysed by phospho-N-acetylmuramoyl-pentapeptide-transferase: BALAC2494_00042.
* UDP-N-acetyl-3-(1-carboxyvinyl)-D-glucosamine => UDP-N-acetylmuramate. UDP-N-acetylmuramate + NADP+ <=> UDP-N-acetyl-3-(1-carboxyvinyl)-D-glucosamine + NADPH + H+ (R03192, EC 1.3.1.98). Catalysed by UDP-N-acetylmuramate dehydrogenase: BALAC2494_00767.
* D-Alanine <=> D-Alanyl-D-alanine. ATP + 2 D-Alanine <=> ADP + Orthophosphate + D-Alanyl-D-alanine (R01150, EC 6.3.2.4). Catalysed by D-alanine-D-alanine ligase: BALAC2494_00876.
* trans,trans-Farnesyl diphosphate => di-trans,poly-cis-Undecaprenyl diphosphate. trans,trans-Farnesyl diphosphate + 8 Isopentenyl diphosphate <=> di-trans,poly-cis-Undecaprenyl diphosphate + 8 Diphosphate (R06447, EC 2.5.1.31). Catalysed by undecaprenyl diphosphate synthase: BALAC2494_01467.
* di-trans,poly-cis-Undecaprenyl diphosphate => di-trans,poly-cis-Undecaprenyl phosphate. di-trans,poly-cis-Undecaprenyl diphosphate + H2O <=> di-trans,poly-cis-Undecaprenyl phosphate + Orthophosphate (R05627, EC 3.6.1.27). Catalysed by undecaprenyl-diphosphatase: BALAC2494_00292.

Other genes on the map:
* BALAC2494_00039: Peptidoglycan glycosyltransferase [K03587; EC 3.4.16.4]
* BALAC2494_00044: FtsW [K03588; EC 2.4.99.28]
* BALAC2494_00628: Serine-type D-Ala-D-Ala carboxypeptidase [K07259; EC 3.4.16.4, 3.4.21.-]

Name of this pathway: Peptidoglycan biosynthesis - Bifidobacterium animalis subsp. lactis CNCM I-2494
KEGG pathway bnm00550
Class: Metabolism > Glycan biosynthesis and metabolism

Peptidoglycan is a macromolecule made of long aminosugar strands cross-linked by short peptides. It forms the cell wall in bacteria surrounding the cytoplasmic membrane. The glycan strands are typically comprised of repeating N-acetylglucosamine (GlcNAc) and N-acetylmuramic acid (MurNAc) disaccharides. Each MurNAc is linked to a peptide of three to five amino acid residues. Disaccharide subunits are first assembled on the cytoplasmic side of the bacterial membrane on a polyisoprenoid anchor (lipid I and II). Polymerization of disaccharide subunits by transglycosylases and cross-linking of glycan strands by transpeptidases occur on the other side of the membrane. Bacterial cell wall biosynthesis inhibitors form a major class of antibiotics.
